A KEGG organism pathway
Organism: Listeria monocytogenes serotype 7 SLCC2482 (Prokaryotes > Bacteria > Bacilli > Listeria)
Genes are placed on KEGG's reference pathway by orthology. The organism may not use every step.

## Interactions and regulation (reference wiring, genes placed by orthology)
  Key: -> activation, -| inhibition, => induced expression, =| repressed expression, --- binding, -+- dissociation, ..> indirect effect, -/- lost interaction, ... state change.
  Orthophosphate is linked to phoR (relation type not given)
  phoR -> phoP (phosphorylation)
  Potassium cation -> kdpD
  kdpD -> kdpE (phosphorylation)
  kdpE => kdpA; kdpB; kdpC
  Bacitracin/Ramoplanin A2/Vancomycin is linked to LMOSLCC2482_1068 [liaS] (relation type not given)
  LMOSLCC2482_1068 [liaS] -> LMOSLCC2482_1069 [liaR] (phosphorylation)
  LMOSLCC2482_1069 [liaR] => LMOSLCC2482_1068 [liaS]; LMOSLCC2482_1069 [liaR]
  Oxygen is linked to resE (relation type not given)
  resE -> resD (phosphorylation)
  resD => ctaA
  LMOSLCC2482_0296 [vicK] -> LMOSLCC2482_0295 [vicR] (phosphorylation)
  virS -> virR (phosphorylation)
  virR => LMOSLCC2482_1808 [bceA]/LMOSLCC2482_2176 [bceA]; LMOSLCC2482_2177 [bceB]/LMOSLCC2482_1807 [bceB]
  the complex of cheA + LMOSLCC2482_0779 [mcp] -> cheY; cheV (phosphorylation)
  cheR -> LMOSLCC2482_0779 [mcp] (methylation)
  lisK -> lisR (phosphorylation)
  agrC -> agrA (phosphorylation)
  LMOSLCC2482_2067 [yesM] -> LMOSLCC2482_2066 [yesN] (phosphorylation)

## Genes
  phoR (LMOSLCC2482_2504): two-component sensor histidine kinase [K07636; EC 2.7.13.3]
  phoP (LMOSLCC2482_2505): two-component response regulator [K07658]
  pstF (LMOSLCC2482_2503): phosphate ABC transporter, phosphate-binding protein [K02040]
  htrA (LMOSLCC2482_0300): serine protease [K04771; EC 3.4.21.107]
  flaA (LMOSLCC2482_0746): flagellin protein [K02406]
  motA (LMOSLCC2482_0741): chemotaxis protein [K02556]
  kdpD (LMOSLCC2482_2698): K+ channel sensor histidine kinase [K07646; EC 2.7.13.3]
  kdpE (LMOSLCC2482_2697): DNA-binding response regulator [K07667]
  kdpA (LMOSLCC2482_2701): K+-transporting ATPase, A subunit [K01546]
  kdpB (LMOSLCC2482_2700): K+-transporting ATPase, B subunit [K01547; EC 7.2.2.6]
  kdpC (LMOSLCC2482_2699): K+-transporting ATPase, C subunit [K01548]
  resE (LMOSLCC2482_2010): two-component sensor histidine kinase [K07651; EC 2.7.13.3]
  resD (LMOSLCC2482_2011): DNA-binding response regulator [K07775]
  ctaA (LMOSLCC2482_2116): cytochrome aa3 assembly protein [K02259; EC 1.17.99.9]
  LMOSLCC2482_0296: sensory box histidine kinase [K07652; EC 2.7.13.3]
  LMOSLCC2482_0295: DNA-binding response regulator [K07668]
  dnaA (LMOSLCC2482_0001): chromosomal replication initiator protein [K02313]
  LMOSLCC2482_1808: ABC transporter, ATP-binding protein [K11631]
  LMOSLCC2482_2176: ABC transporter, ATP-binding protein [K11631]
  LMOSLCC2482_2177: ABC transporter, permease protein [K11632]
  LMOSLCC2482_1807: ABC transporter, permease protein [K11632]
  virS (LMOSLCC2482_1802): sensor histidine kinase [K19081; EC 2.7.13.3]
  virR (LMOSLCC2482_1806): DNA-binding response regulator [K19082]
  dltA (LMOSLCC2482_1020): D-alanine-activating enzyme/D-alanine-D-alanyl carrier protein ligase [K03367; EC 6.1.1.13]
  dltB (LMOSLCC2482_1019): D-alanine esterification of lipoteichoic acid and wall teichoic acid [K03739]
  dltC (LMOSLCC2482_1018): D-alanyl carrier protein [K14188; EC 6.1.1.13]
  dltD (LMOSLCC2482_1017): D-alanine esterification of lipoteichoic acid and wall teichoic acid [K03740]
  mprF (LMOSLCC2482_1759): lysylphosphatidylglycerol synthetase [K14205; EC 2.3.2.3]
  LMOSLCC2482_1917: D-alanyl-D-alanine carboxypeptidase [K07260; EC 3.4.17.14]
  lisK (LMOSLCC2482_1431): two-component sensor histidine kinase [K18940; EC 2.7.13.3]
  lisR (LMOSLCC2482_1430): two component response regulator [K18941]
  sfcA (LMOSLCC2482_1976): NADP-dependent malic enzyme [K00027; EC 1.1.1.38]
  agrB (LMOSLCC2482_0053): accessory gene regulator protein B [K07813]
  agrC (LMOSLCC2482_0055): accessory gene regulator protein C [K07706; EC 2.7.13.3]
  agrA (LMOSLCC2482_0056): accessory gene regulator protein A [K07707]
  hpt (LMOSLCC2482_0879): hexose phosphate transport protein [K07784]
  degU (LMOSLCC2482_2519): DNA-binding response regulator [K07692]
  LMOSLCC2482_1068: two-component histidine kinase, putative [K11617; EC 2.7.13.3]
  LMOSLCC2482_1069: DNA-binding response regulator, LuxR family [K11618]
  LMOSLCC2482_1067: hypothetical protein [K11622]
  glnA (LMOSLCC2482_1351): glutamine synthetase, type I [K01915; EC 6.3.1.2]
  LMOSLCC2482_1469: acetyl-CoA acetyltransferase [K00626; EC 2.3.1.9]
  sigL (LMOSLCC2482_2464): RNA polymerase sigma-54 factor [K03092]
  cheR (LMOSLCC2482_0739): chemotaxis protein methyltransferase [K00575; EC 2.1.1.80]
  LMOSLCC2482_0779: methyl-accepting chemotaxis protein, putative [K03406]
  cheA (LMOSLCC2482_0748): chemotaxis protein [K03407; EC 2.7.13.3]
  cheY (LMOSLCC2482_0747): chemotaxis response regulator [K03413]
  cheV (LMOSLCC2482_0745): chemotaxis protein [K03415]
  LMOSLCC2482_2067: two-component sensor histidine kinase [K07718; EC 2.7.13.3]
  LMOSLCC2482_2066: two-component sensor response regulator [K07720]
  cydA (LMOSLCC2482_2740): cytochrome d ubiquinol oxidase, subunit I [K00425; EC 7.1.1.7]
  cydB (LMOSLCC2482_2739): cytochrome d ubiquinol oxidase, subunit II [K00426; EC 7.1.1.7]
  LMOSLCC2482_0984: low molecular weight phosphotyrosine protein phosphatase [K25307; EC 3.1.3.48]
  mnaA (LMOSLCC2482_2541): UDP-N-acetylglucosamine 2-epimerase [K01791; EC 5.1.3.14]

Name of this pathway: Two-component system - Listeria monocytogenes serotype 7 SLCC2482
KEGG pathway lmz02020
Class: Environmental Information Processing > Signal transduction
